One subsystem of Path2Models BMID000000142597, a genome-scale metabolic model of Escherichia coli O104:H4 (strain 2009EL-2071): 19 reactions and 27 genes.
The model assigns no subsystems; reactions are grouped by the KEGG pathway of their KEGG reaction, so a group may be only a fragment of its pathway. Arrows are two-way because the pipeline did not curate directions.

reaction | equation | compartment | EC | gene rule | PMID
L-Glutamate:ammonia ligase (ADP-forming) | H(+) + L-glutamine zwitterion + ADP + phosphate <-> NH4(+) + ATP + L-glutamate | intracellular | 6.3.1.2 | O3O_00805 or O3O_06230 or O3O_12775 | -
L-Glutamate:NADP+ oxidoreductase (transaminating) | H(+) + 2-oxoglutarate + L-glutamine zwitterion + NADPH <-> NADP(+) + 2 L-glutamate | intracellular | 1.4.1.13 | O3O_22765 or O3O_22770 or O3O_14460 or O3O_07025 | -
L-glutamate:NAD+ oxidoreductase (transaminating) | H(+) + NADH(2-) + 2-oxoglutarate + L-glutamine zwitterion <-> NAD(+) + 2 L-glutamate | intracellular | 1.4.1.14 | O3O_22765 or O3O_22770 or O3O_14460 or O3O_07025 | -
L-Glutamate:NADP+ oxidoreductase (deaminating) | H2O + NADP(+) + L-glutamate <-> H(+) + NH4(+) + 2-oxoglutarate + NADPH | intracellular | 1.4.1.13, 1.4.1.2, 1.4.1.3, 1.4.1.4 | O3O_14460 or O3O_22765 or O3O_22770 | -
L-glutamate:NAD+ oxidoreductase (deaminating) | H2O + NAD(+) + L-glutamate <-> H(+) + NADH(2-) + NH4(+) + 2-oxoglutarate | intracellular | 1.4.1.2, 1.4.1.3, 1.4.1.4 | O3O_14460 or O3O_22765 or O3O_22770 | -
NIRBD-RXN.c | 5 H(+) + 3 NADH(2-) + nitrite <-> NH4(+) + 2 H2O + 3 NAD(+) | intracellular | 1.6.6.-, 1.7.1.4 | O3O_23410 or O3O_23415 or O3O_01855 | -
nitrite:NAD+ oxidoreductase | H(+) + NADH(2-) + nitrate <-> nitrite + H2O + NAD(+) | intracellular | 1.17.3.2, 1.7.1.1, 1.7.1.2 | O3O_11100 or O3O_11105 or O3O_11110 or O3O_11115 or O3O_12460 or O3O_12465 or O3O_12470 or O3O_12475 or O3O_17200 or O3O_17215 | -
nitrite:acceptor oxidoreductase | nitrite + H2O + an oxidized electron acceptor <-> nitrate + AH2 | intracellular | 1.7.99.4 | O3O_11100 or O3O_11105 or O3O_11110 or O3O_11115 or O3O_12460 or O3O_12465 or O3O_12470 or O3O_12475 or O3O_17200 or O3O_17215 | -
nitrite:ferredoxin oxidoreductase | nitrite + 2 oxidized ferredoxin + H2O <-> 2 reduced ferredoxin + nitrate | intracellular | 1.7.7.2 | O3O_11100 or O3O_11105 or O3O_11110 or O3O_11115 or O3O_12460 or O3O_12465 or O3O_12470 or O3O_12475 or O3O_17200 or O3O_17215 | -
reduced ferredoxin:dinitrogen oxidoreductase (ATP-hydrolysing) | 8 H(+) + 8 reduced ferredoxin + 16 H2O + 16 ATP + dinitrogen <-> 2 NH4(+) + 8 oxidized ferredoxin + 16 ADP + 16 phosphate + H2 | intracellular | 1.18.6.1 | O3O_07080 | -
Ammonia:ferredoxin oxidoreductase | 7 H(+) + nitrite + 6 reduced ferredoxin <-> NH4(+) + 6 oxidized ferredoxin + 2 H2O | intracellular | 1.7.7.1 | O3O_01855 or O3O_23410 or O3O_23415 | -
ammonia:ferricytochrome-c oxidoreductase | 6 H(+) + nitrite + 6 ferrocytochrome c <-> NH4(+) + 2 H2O + 6 ferricytochrome c | intracellular | 1.7.2.2 | O3O_01855 or O3O_23410 or O3O_23415 | -
Nitrite reductase (NAD(P)H) | 5 H(+) + nitrite + 3 NADPH <-> NH4(+) + 2 H2O + 3 NADP(+) | intracellular | 1.7.1.4 | O3O_23410 or O3O_23415 or O3O_01855 | -
nitrite:NADP+ oxidoreductase | H(+) + nitrate + NADPH <-> nitrite + H2O + NADP(+) | intracellular | 1.7.1.1, 1.7.1.2, 1.7.1.3 | O3O_11100 or O3O_11105 or O3O_11110 or O3O_11115 or O3O_12460 or O3O_12465 or O3O_12470 or O3O_12475 or O3O_17200 or O3O_17215 | -
Reduced flavodoxin:dinitrogen oxidoreductase (ATP-hydrolysing) | H2O + ATP + 6 a reduced flavodoxin + dinitrogen <-> 2 NH4(+) + 6 an oxidized flavodoxin + ADP + phosphate | intracellular | 1.19.6.1 | O3O_07080 | -
Carbon-dioxide:ammonia ligase (ADP-forming,carbamate-phosphorylating) | 3 H(+) + carbamoyl phosphate(2-) + 2 ADP + phosphate <-> CO(2) + NH4(+) + H2O + 2 ATP | intracellular | 6.3.4.16 | O3O_05415 or O3O_06400 or O3O_20550 | -
carbonate hydro-lyase (carbon-dioxide-forming) | H(+) + bicarbonate <-> CO(2) + H2O | intracellular | 1.6.5.4, 4.2.1.1 | O3O_04450 or O3O_05515 | -
Cyanate C-N-lyase | H(+) + CO(2) + carbamate <-> H(+) + isocyanic acid + bicarbonate | intracellular | 4.2.1.104 | O3O_05520 | -
ATP:carbamate phosphotransferase | ATP + carbamate <-> carbamoyl phosphate(2-) + ADP | intracellular | 2.7.2.2, 6.3.4.16 | O3O_05415 or O3O_06400 or O3O_20550 | -

Genes: O3O_22765, O3O_22770, O3O_14460, O3O_07025, O3O_00805, O3O_06230, O3O_12775, O3O_11100, O3O_11105, O3O_11110, O3O_11115, O3O_12460, O3O_12465, O3O_12470, O3O_12475, O3O_17200, O3O_17215, O3O_01855, O3O_23410, O3O_23415, O3O_04450, O3O_05515, O3O_05520, O3O_05415, O3O_06400, O3O_20550, O3O_07080

Subsystem: Nitrogen metabolism